A KEGG organism pathway
Organism: Azospirillum sp. TSH100 (Prokaryotes > Bacteria > Alphaproteobacteria > Azospirillum) (part 2 of 3)
The steps and any description are KEGG's general ones. This genome's genes are matched to them by orthology.

Reaction sequence 18 (genes listed for only part of it)
2. 2-Dehydro-3-deoxy-D-arabino-heptonate 7-phosphate <=> 3-Dehydroquinate. 2-Dehydro-3-deoxy-D-arabino-heptonate 7-phosphate <=> 3-Dehydroquinate + Orthophosphate (R03083, EC 4.2.3.4). Catalysed by 3-dehydroquinate synthase: E6C72_04835, E6C72_22560.
3. 3-Dehydroquinate <=> 3-Dehydroshikimate. 3-Dehydroquinate <=> 3-Dehydroshikimate + H2O (R03084, EC 4.2.1.10). Catalysed by 3-dehydroquinate dehydratase II: aroQ (E6C72_08810), aroQ (E6C72_24235).
4. 3-Dehydroshikimate <=> Shikimate. Shikimate + NADP+ <=> 3-Dehydroshikimate + NADPH + H+ (R02413, EC 1.1.1.25). Catalysed by shikimate dehydrogenase: E6C72_04325, E6C72_04440.
5. Shikimate <=> Shikimate 3-phosphate. Reaction R02412. No gene is listed for this step.
6. Shikimate 3-phosphate <=> 5-O-(1-Carboxyvinyl)-3-phosphoshikimate. Phosphoenolpyruvate + Shikimate 3-phosphate <=> Orthophosphate + 5-O-(1-Carboxyvinyl)-3-phosphoshikimate (R03460, EC 2.5.1.19). Catalysed by 3-phosphoshikimate 1-carboxyvinyltransferase: aroA (E6C72_03160).
7. 5-O-(1-Carboxyvinyl)-3-phosphoshikimate <=> Chorismate. 5-O-(1-Carboxyvinyl)-3-phosphoshikimate <=> Chorismate + Orthophosphate (R01714, EC 4.2.3.5). Catalysed by chorismate synthase: aroC (E6C72_00995).

Reaction sequence 19 (genes listed for only part of it)
1. D-Glucose 1-phosphate <=> ADP-glucose. ATP + D-Glucose 1-phosphate <=> Diphosphate + ADP-glucose (R00948, EC 2.7.7.27). Catalysed by glucose-1-phosphate adenylyltransferase: glgC (E6C72_03105).
2. ADP-glucose <=> Amylose. ADP-glucose + Amylose <=> ADP + Amylose (R02421, EC 2.4.1.21). Catalysed by starch synthase: glgA (E6C72_03110).
3. Amylose <=> Starch (R02110, EC 2.4.1.18). Catalysed by 1,4-alpha-glucan branching enzyme: glgB (E6C72_15205).
4. Starch <=> Maltodextrin. Starch + n H2O <=> (n+1) Maltodextrin (R11261, EC 3.2.1.68). Catalysed by isoamylase: glgX (E6C72_15200), glgX (E6C72_19430).
5. Maltodextrin <=> 1-alpha-D-[(1->4)-alpha-D-Glucosyl](n-1)-alpha-D-glucopyranoside. Reaction R01824. No gene is listed for this step.
6. 1-alpha-D-[(1->4)-alpha-D-Glucosyl](n-1)-alpha-D-glucopyranoside <=> alpha,alpha-Trehalose. 1-alpha-D-[(1->4)-alpha-D-Glucosyl](n-1)-alpha-D-glucopyranoside + H2O <=> alpha,alpha-Trehalose + Maltodextrin (R11256, EC 3.2.1.141). Catalysed by maltooligosyltrehalose trehalohydrolase: treZ (E6C72_08750).

Reaction sequence 20 (genes listed for only part of it)
1. Ammonia <=> L-Glutamine. ATP + L-Glutamate + Ammonia <=> ADP + Orthophosphate + L-Glutamine (R00253, EC 6.3.1.2). Catalysed by glutamine synthetase: glnA (E6C72_12585), E6C72_19650.
2. L-Glutamine <=> Carbamoyl phosphate. 2 ATP + L-Glutamine + HCO3- + H2O <=> 2 ADP + Orthophosphate + L-Glutamate + Carbamoyl phosphate (R00575, EC 6.3.5.5). Catalysed by carbamoyl-phosphate synthase large subunit: carB (E6C72_03310); carbamoyl-phosphate synthase small subunit: carA (E6C72_08685).
3. Carbamoyl phosphate <=> L-Citrulline. Carbamoyl phosphate + L-Ornithine <=> Orthophosphate + L-Citrulline (R01398, EC 2.1.3.3). Catalysed by ornithine carbamoyltransferase: argF (E6C72_02860).
4. L-Citrulline <=> N-(L-Arginino)succinate. ATP + L-Citrulline + L-Aspartate <=> AMP + Diphosphate + N-(L-Arginino)succinate (R01954, EC 6.3.4.5). Catalysed by argininosuccinate synthase: E6C72_03515.
5. N-(L-Arginino)succinate <=> L-Arginine. N-(L-Arginino)succinate <=> Fumarate + L-Arginine (R01086, EC 4.3.2.1). Catalysed by argininosuccinate lyase: argH (E6C72_15695), argH (E6C72_28040).
6. L-Arginine <=> CO2 + Ammonia. Reaction R13308. No gene is listed for this step.

Reaction sequence 21 (genes listed for only part of it)
1. L-Valine <=> 3-Methyl-2-oxobutanoic acid. Reaction R01214 (E6C72_03690, E6C72_19095, E6C72_24060), as in step 5 of reaction sequence 1.
2. 3-Methyl-2-oxobutanoic acid <=> 2-Dehydropantoate. 5,10-Methylenetetrahydrofolate + 3-Methyl-2-oxobutanoic acid + H2O <=> Tetrahydrofolate + 2-Dehydropantoate (R01226, EC 2.1.2.11). Catalysed by 3-methyl-2-oxobutanoate hydroxymethyltransferase: panB (E6C72_12670).
3. 2-Dehydropantoate <=> (R)-Pantoate. (R)-Pantoate + NADP+ <=> 2-Dehydropantoate + NADPH + H+ (R02472, EC 1.1.1.169). Catalysed by 2-dehydropantoate 2-reductase: E6C72_14780, E6C72_16590, E6C72_17875, E6C72_24775.
4. New starting compound: L-Aspartate <=> beta-Alanine. Reaction R00489. No gene is listed for this step.
5. (R)-Pantoate + beta-Alanine <=> Pantothenate. ATP + (R)-Pantoate + beta-Alanine <=> AMP + Diphosphate + Pantothenate (R02473, EC 6.3.2.1). Catalysed by pantoate--beta-alanine ligase: E6C72_16515.

Reaction sequence 22 (genes listed for only part of it)
1. Dimethylallyl diphosphate + Isopentenyl diphosphate <=> Geranyl diphosphate. Dimethylallyl diphosphate + Isopentenyl diphosphate <=> Diphosphate + Geranyl diphosphate (R01658, EC 2.5.1.1). Catalysed by farnesyl diphosphate synthase: E6C72_18775.
2. Geranyl diphosphate + Isopentenyl diphosphate <=> trans,trans-Farnesyl diphosphate. Geranyl diphosphate + Isopentenyl diphosphate <=> Diphosphate + trans,trans-Farnesyl diphosphate (R02003, EC 2.5.1.10). Catalysed by farnesyl diphosphate synthase: E6C72_18775.
3. trans,trans-Farnesyl diphosphate + Isopentenyl diphosphate <=> Geranylgeranyl diphosphate. Reaction R02061. No gene is listed for this step.

Further reactions
* 3-Oxo-OPC8-CoA <=> OPC6-CoA. OPC6-CoA + Acetyl-CoA <=> CoA + 3-Oxo-OPC8-CoA (R07891, EC 2.3.1.16). Catalysed by acetyl-CoA acyltransferase: E6C72_19575.
* 3-Oxo-OPC6-CoA <=> OPC4-CoA. OPC4-CoA + Acetyl-CoA <=> CoA + 3-Oxo-OPC6-CoA (R07895, EC 2.3.1.16). Catalysed by acetyl-CoA acyltransferase: E6C72_19575.
* 3-Oxo-OPC4-CoA <=> (+)-7-Isojasmonic acid CoA. (+)-7-Isojasmonic acid CoA + Acetyl-CoA <=> CoA + 3-Oxo-OPC4-CoA (R07899, EC 2.3.1.16). Catalysed by acetyl-CoA acyltransferase: E6C72_19575.
* 15-cis-Phytoene <=> all-trans-Phytofluene. 15-cis-Phytoene + Acceptor <=> all-trans-Phytofluene + Reduced acceptor (R09692, EC 1.3.99.28, 1.3.99.29, 1.3.99.31). Catalysed by phytoene desaturase: crtI (E6C72_21095).
* all-trans-Phytofluene <=> all-trans-zeta-Carotene. all-trans-Phytofluene + Acceptor <=> all-trans-zeta-Carotene + Reduced acceptor (R04787, EC 1.3.99.28, 1.3.99.29, 1.3.99.31). Catalysed by phytoene desaturase: crtI.
* all-trans-zeta-Carotene <=> all-trans-Neurosporene. all-trans-zeta-Carotene + Reduced acceptor + Oxygen <=> all-trans-Neurosporene + 2 H2O + Acceptor (R04798, EC 1.3.99.26, 1.3.99.28, 1.3.99.31). Catalysed by phytoene desaturase: crtI.
* all-trans-Neurosporene <=> Lycopene. all-trans-Neurosporene + Reduced acceptor + Oxygen <=> Lycopene + Acceptor + 2 H2O (R04800, EC 1.3.99.26, 1.3.99.31). Catalysed by phytoene desaturase: crtI.
* Acetyl-CoA <=> Acetoacetyl-CoA. 2 Acetyl-CoA <=> CoA + Acetoacetyl-CoA (R00238, EC 2.3.1.16, 2.3.1.9). Catalysed by acetyl-CoA C-acetyltransferase: E6C72_01520, E6C72_14300, E6C72_18430, E6C72_18655, E6C72_21395; acetyl-CoA acyltransferase: E6C72_19575.
* trans-Anhydromevalonate 5-phosphate <=> Isopentenyl phosphate. trans-Anhydromevalonate 5-phosphate <=> Isopentenyl phosphate + CO2 (R12895, EC 4.1.1.126). Catalysed by flavin prenyltransferase: E6C72_11855.
* 2-Phosphoglycolate <=> Glycolate. 2-Phosphoglycolate + H2O <=> Glycolate + Orthophosphate (R01334, EC 3.1.3.18). Catalysed by phosphoglycolate phosphatase: E6C72_00545, E6C72_10685, E6C72_10905, E6C72_16490.
* Glycolate + Oxygen <=> Glyoxylate + Hydrogen peroxide (R00475, EC 1.1.3.15). Catalysed by glycolate dehydrogenase FAD-linked subunit: E6C72_06425; glycolate dehydrogenase FAD-binding subunit: glcE (E6C72_06430); glycolate dehydrogenase iron-sulfur subunit: glcF (E6C72_06435).
* Hydrogen peroxide <=> Oxygen. 2 Hydrogen peroxide <=> Oxygen + 2 H2O (R00009, EC 1.11.1.6). Catalysed by catalase: E6C72_19420.
* Glycine <=> L-Serine. 5,10-Methylenetetrahydrofolate + Glycine + H2O <=> Tetrahydrofolate + L-Serine (R00945, EC 2.1.2.1). Catalysed by glycine hydroxymethyltransferase: E6C72_08545, E6C72_18090.
* Hydroxypyruvate <=> D-Glycerate. D-Glycerate + NAD+ <=> Hydroxypyruvate + NADH + H+ (R01388, EC 1.1.1.26, 1.1.1.81). Catalysed by glyoxylate reductase: E6C72_03505; glyoxylate/hydroxypyruvate reductase: E6C72_05665, E6C72_22840.
* Hydroxypyruvate <=> D-Glycerate. D-Glycerate + NADP+ <=> Hydroxypyruvate + NADPH + H+ (R01392, EC 1.1.1.79, 1.1.1.81). Catalysed by glyoxylate/hydroxypyruvate reductase: E6C72_05665, E6C72_22840.
* Glycine <=> Ammonia. Glycine + Tetrahydrofolate + NAD+ <=> 5,10-Methylenetetrahydrofolate + Ammonia + CO2 + NADH + H+ (R01221, EC 1.4.1.27). Catalysed by glycine cleavage system P protein (glycine dehydrogenase) subunit 1: E6C72_11110; glycine cleavage system P protein (glycine dehydrogenase) subunit 2: E6C72_11105; dihydrolipoyl dehydrogenase: E6C72_02520, lpdA (E6C72_10760); glycine cleavage system T protein (aminomethyltransferase): gcvT (E6C72_11120); glycine cleavage system H protein: gcvH (E6C72_11115).
* Demethylmenaquinol <=> Menaquinol. Demethylmenaquinol + S-Adenosyl-L-methionine <=> Menaquinol + S-Adenosyl-L-homocysteine (R09736, EC 2.1.1.163). Catalysed by demethylmenaquinone methyltransferase / 2-methoxy-6-polyprenyl-1,4-benzoquinol methylase: E6C72_05675, E6C72_23525.
* D-Fructose 6-phosphate <=> D-Mannose 6-phosphate. D-Mannose 6-phosphate <=> D-Fructose 6-phosphate (R00772, EC 5.3.1.8). Catalysed by mannose-1-phosphate guanylyltransferase / mannose-6-phosphate isomerase: E6C72_30280, E6C72_30905.
* D-Mannose 6-phosphate <=> D-Mannose 1-phosphate (R01818, EC 5.4.2.8). Catalysed by phosphomannomutase: E6C72_25970.
* D-Mannose 1-phosphate <=> GDP-mannose. GTP + D-Mannose 1-phosphate <=> Diphosphate + GDP-mannose (R00885, EC 2.7.7.13). Catalysed by mannose-1-phosphate guanylyltransferase / mannose-6-phosphate isomerase: E6C72_30280, E6C72_30905.
* L-Galactose <=> L-Galactono-1,4-lactone. L-Galactose + NAD+ <=> L-Galactono-1,4-lactone + NADH + H+ (R07675, EC 1.1.1.122). Catalysed by D-threo-aldose 1-dehydrogenase: E6C72_22715, E6C72_22940, E6C72_22965.
* Glycine <=> 5-Aminolevulinate. Succinyl-CoA + Glycine <=> 5-Aminolevulinate + CoA + CO2 (R00830, EC 2.3.1.37). Catalysed by 5-aminolevulinate synthase: hemA (E6C72_03000).
* Anthranilate <=> Anthraniloyl-CoA. ATP + Anthranilate + CoA <=> AMP + Diphosphate + Anthraniloyl-CoA (R00982, EC 6.2.1.32). Catalysed by 2-aminobenzoate-CoA ligase: E6C72_16715.
* Anthraniloyl-CoA <=> 2-Methylquinolin-4-ol. Anthraniloyl-CoA + 2 Malonyl-CoA <=> 2-Methylquinolin-4-ol + 3 CO2 + 3 CoA (R12049, EC 2.3.1.-). Catalysed by acyl carrier protein: E6C72_11565, E6C72_12960, E6C72_23600.
* Indoleglycerol phosphate <=> Indole. Indoleglycerol phosphate <=> Indole + D-Glyceraldehyde 3-phosphate (R02340, EC 4.2.1.20). Catalysed by tryptophan synthase alpha chain: E6C72_05150; tryptophan synthase beta chain: trpB.
* L-Methionine <=> S-Adenosyl-L-methionine. Orthophosphate + Diphosphate + S-Adenosyl-L-methionine <=> ATP + L-Methionine + H2O (R00177, EC 2.5.1.6). Catalysed by S-adenosylmethionine synthetase: E6C72_04220, E6C72_31290.
* L-4-Hydroxyphenylglycine + L-Arginine + L-Serine <=> Nocardicin G. 5 ATP + 3 L-4-Hydroxyphenylglycine + L-Arginine + L-Serine + H2O <=> 5 AMP + 5 Diphosphate + Nocardicin G + L-4-Hydroxyphenylglycyl-L-arginine (R10880). Catalysed by MbtH protein: E6C72_28520.
* N6-Hydroxy-L-lysine <=> N6-Acetyl-N6-hydroxy-L-lysine. Acetyl-CoA + N6-Hydroxy-L-lysine <=> CoA + N6-Acetyl-N6-hydroxy-L-lysine (R03168, EC 2.3.1.102). Catalysed by acetyl CoA:N6-hydroxylysine acetyl transferase: E6C72_28500.
* L-Arogenate <=> L-Phenylalanine. L-Arogenate <=> L-Phenylalanine + H2O + CO2 (R00691, EC 4.2.1.51, 4.2.1.91). Catalysed by cyclohexadienyl dehydratase: E6C72_03175, E6C72_15275; prephenate dehydratase: E6C72_02780; chorismate mutase / prephenate dehydratase: pheA.
* 3-Dehydroshikimate <=> 3,4-Dihydroxybenzoate. 3-Dehydroshikimate <=> 3,4-Dihydroxybenzoate + H2O (R01627, EC 4.2.1.118). Catalysed by 3-dehydroshikimate dehydratase: E6C72_24230.
* L-Glutamate + L-Cysteine => gamma-L-Glutamyl-L-cysteine. ATP + L-Glutamate + L-Cysteine <=> ADP + Orthophosphate + gamma-L-Glutamyl-L-cysteine (R00894, EC 6.3.2.2). Catalysed by glutamate---cysteine ligase: E6C72_07800.
* trans,trans-Farnesyl diphosphate <=> di-trans,poly-cis-Undecaprenyl diphosphate. trans,trans-Farnesyl diphosphate + 8 Isopentenyl diphosphate <=> di-trans,poly-cis-Undecaprenyl diphosphate + 8 Diphosphate (R06447, EC 2.5.1.31). Catalysed by undecaprenyl diphosphate synthase: E6C72_11295.
* trans,trans-Farnesyl diphosphate <=> all-trans-Octaprenyl diphosphate. trans,trans-Farnesyl diphosphate + 5 Isopentenyl diphosphate <=> all-trans-Octaprenyl diphosphate + 5 Diphosphate (R09248, EC 2.5.1.90). Catalysed by octaprenyl-diphosphate synthase: E6C72_16795.
* Acyl-carrier protein + Malonyl-CoA <=> Malonyl-[acyl-carrier protein]. Malonyl-CoA + Acyl-carrier protein <=> CoA + Malonyl-[acyl-carrier protein] (R01626, EC 2.3.1.39). Catalysed by [acyl-carrier-protein] S-malonyltransferase: fabD (E6C72_11575), E6C72_24795.
* Acetyl-CoA <=> Malonyl-CoA. ATP + Acetyl-CoA + HCO3- <=> ADP + Orthophosphate + Malonyl-CoA (R00742, EC 6.4.1.2). Catalysed by acetyl-CoA carboxylase, biotin carboxylase subunit: accC (E6C72_08820), E6C72_27115; acetyl-CoA carboxylase carboxyl transferase subunit alpha: E6C72_02680; acetyl-CoA carboxylase carboxyl transferase subunit beta: E6C72_05155; acetyl-CoA carboxylase biotin carboxyl carrier protein: accB (E6C72_08815), E6C72_27120.
* Acetaldehyde <=> Acetate. Acetaldehyde + NAD+ + H2O <=> Acetate + NADH + H+ (R00710, EC 1.2.1.3). Catalysed by aldehyde dehydrogenase (NAD+): E6C72_17880, E6C72_22830, E6C72_24030, E6C72_28585.
* Acetate <=> Acetyl-CoA. ATP + Acetate + CoA <=> AMP + Diphosphate + Acetyl-CoA (R00235, EC 6.2.1.1). Catalysed by acetyl-CoA synthetase: acs (E6C72_02150), E6C72_14240, E6C72_17735.
* Propanoyl-CoA + Acetyl-CoA <=> 2-Methylacetoacetyl-CoA. Propanoyl-CoA + Acetyl-CoA <=> CoA + 2-Methylacetoacetyl-CoA (R00927, EC 2.3.1.16). Catalysed by acetyl-CoA acyltransferase: E6C72_19575.
* cis-beta-D-Glucosyl-2-hydroxycinnamate <=> cis-2-Hydroxycinnamate. cis-beta-D-Glucosyl-2-hydroxycinnamate + H2O <=> cis-2-Hydroxycinnamate + D-Glucose (R04998, EC 3.2.1.21). Catalysed by beta-glucosidase: E6C72_19400, E6C72_27505, E6C72_28090, E6C72_30095.
* Acetaldehyde <=> Acetate. Acetaldehyde + NADP+ + H2O <=> Acetate + NADPH + H+ (R00711, EC 1.2.1.-). Catalysed by aldehyde dehydrogenase: E6C72_27265.
* Malonyl-CoA <=> Dodecanoyl-[acyl-carrier protein]. Malonyl-CoA + Acetyl-CoA <=> Dodecanoyl-[acyl-carrier protein] (R11671). Catalysed by 3-oxoacyl-[acyl-carrier protein] reductase: E6C72_09785, fabG (E6C72_11570), E6C72_12940, fabG (E6C72_23545), E6C72_24305, E6C72_27160, E6C72_28060; enoyl-[acyl-carrier protein] reductase I: fabI (E6C72_00855), fabI (E6C72_08450); [acyl-carrier-protein] S-malonyltransferase: fabD, E6C72_24795.
* 4-Hydroxybenzoyl-CoA <=> 4-Hydroxybenzoate. 4-Hydroxybenzoyl-CoA + H2O <=> 4-Hydroxybenzoate + CoA (R01301, EC 3.1.2.23). Catalysed by 4-hydroxybenzoyl-CoA thioesterase: E6C72_25705.
* L-Aspartate <=> Oxaloacetate. L-Aspartate + 2-Oxoglutarate <=> Oxaloacetate + L-Glutamate (R00355, EC 2.6.1.1). Catalysed by aspartate aminotransferase: E6C72_03625.
* Pyruvate <=> Phosphoenolpyruvate. ATP + Pyruvate <=> ADP + Phosphoenolpyruvate (R00200, EC 2.7.1.40). Catalysed by pyruvate kinase: pyk (E6C72_13545), pyk (E6C72_16540), pyk (E6C72_25695).
* Pyruvate <=> Acetyl-CoA. Pyruvate + CoA + NAD+ <=> Acetyl-CoA + CO2 + NADH + H+ (R00209, EC 1.2.1.104). Catalysed by pyruvate dehydrogenase E1 component subunit alpha: pdhA (E6C72_10780); pyruvate dehydrogenase E1 component subunit beta: E6C72_10775; pyruvate dehydrogenase E1 component: E6C72_17445; dihydrolipoyl dehydrogenase: E6C72_02520, lpdA; pyruvate dehydrogenase E2 component (dihydrolipoyllysine-residue acetyltransferase): E6C72_08010, E6C72_10770.
* Pyruvate <=> Acetyl-CoA. 2 Reduced ferredoxin + Acetyl-CoA + CO2 + 2 H+ <=> 2 Oxidized ferredoxin + Pyruvate + CoA (R01196, EC 1.2.7.1). Catalysed by pyruvate-ferredoxin/flavodoxin oxidoreductase: nifJ (E6C72_19840).
* Oxaloacetate <=> Phosphoenolpyruvate. GTP + Oxaloacetate <=> GDP + Phosphoenolpyruvate + CO2 (R00431, EC 4.1.1.32). Catalysed by phosphoenolpyruvate carboxykinase (GTP): E6C72_04725.
* Oxaloacetate <=> Phosphoenolpyruvate. ITP + Oxaloacetate <=> IDP + Phosphoenolpyruvate + CO2 (R00726, EC 4.1.1.32). Catalysed by phosphoenolpyruvate carboxykinase (GTP): E6C72_04725.
* 4-Coumarate <=> 4-Hydroxystyrene. 4-Coumarate <=> 4-Hydroxystyrene + CO2 (R02952, EC 4.1.1.102). Catalysed by flavin prenyltransferase: E6C72_11855.
* Feruloyl-CoA <=> 4-Hydroxy-3-methoxyphenyl-beta-hydroxypropanoyl-CoA. Feruloyl-CoA + H2O <=> 4-Hydroxy-3-methoxyphenyl-beta-hydroxypropanoyl-CoA (R05772, EC 4.1.2.61). Catalysed by feruloyl-CoA hydratase/lyase: E6C72_25020.
* 4-Hydroxy-3-methoxyphenyl-beta-hydroxypropanoyl-CoA <=> 4-Hydroxy-3-methoxy-benzaldehyde. 4-Hydroxy-3-methoxyphenyl-beta-hydroxypropanoyl-CoA <=> 4-Hydroxy-3-methoxy-benzaldehyde + Acetyl-CoA (R05773, EC 4.1.2.61). Catalysed by feruloyl-CoA hydratase/lyase: E6C72_25020.
* Dopamine <=> 3,4-Dihydroxyphenylacetaldehyde. Dopamine + H2O + Oxygen <=> 3,4-Dihydroxyphenylacetaldehyde + Ammonia + Hydrogen peroxide (R04300, EC 1.4.3.4). Catalysed by monoamine oxidase: E6C72_24010.
* L-Tyrosine <=> 3-(4-Hydroxyphenyl)pyruvate. L-Tyrosine + 2-Oxoglutarate <=> 3-(4-Hydroxyphenyl)pyruvate + L-Glutamate (R00734, EC 2.6.1.1, 2.6.1.57, 2.6.1.9). Catalysed by aspartate aminotransferase: E6C72_03625; histidinol-phosphate aminotransferase: E6C72_09655, E6C72_16885; aromatic-amino-acid transaminase: E6C72_20865.
* Dimethylallyl diphosphate <=> tRNA containing 6-isopentenyladenosine. Dimethylallyl diphosphate + tRNA adenine <=> Diphosphate + tRNA containing 6-isopentenyladenosine (R01122, EC 2.5.1.75). Catalysed by tRNA dimethylallyltransferase: miaA (E6C72_00840).
* Dimethylallyl diphosphate <=> 1-Hydroxy-2-methyl-2-butenyl 4-diphosphate. Dimethylallyl diphosphate + 2 Oxidized ferredoxin + H2O <=> 1-Hydroxy-2-methyl-2-butenyl 4-diphosphate + 2 Reduced ferredoxin + 2 H+ (R08210, EC 1.17.7.4). Catalysed by 4-hydroxy-3-methylbut-2-en-1-yl diphosphate reductase: ispH.
* Menaquinone <=> Menaquinol. Menaquinone + H+ + NADH <=> Menaquinol + NAD+ (R02964, EC 1.6.5.2). Catalysed by NAD(P)H dehydrogenase (quinone): wrbA (E6C72_19075).
* Phylloquinol <=> Phylloquinone. Phylloquinone + NADH + H+ <=> Phylloquinol + NAD+ (R03816, EC 1.6.5.2). Catalysed by NAD(P)H dehydrogenase (quinone): wrbA.
* Diacetyl <=> (S)-Acetoin. Diacetyl + NADH + H+ <=> (S)-Acetoin + NAD+ (R09078, EC 1.1.1.304). Catalysed by meso-butanediol dehydrogenase / (S,S)-butanediol dehydrogenase / diacetyl reductase: E6C72_08005.
* 2-Oxoglutarate <=> Succinyl-CoA. 2-Oxoglutarate + CoA + NAD+ <=> Succinyl-CoA + CO2 + NADH + H+ (R08549, EC 1.2.1.105). Catalysed by 2-oxoglutarate dehydrogenase E1 component: E6C72_05795; dihydrolipoyl dehydrogenase: E6C72_02520, lpdA; 2-oxoglutarate dehydrogenase E2 component (dihydrolipoamide succinyltransferase): odhB (E6C72_05790).
* L-Glutamate <=> 2-Oxoglutarate. 2 L-Glutamate + NADP+ <=> L-Glutamine + 2-Oxoglutarate + NADPH + H+ (R00114, EC 1.4.1.13). Catalysed by glutamate synthase (NADPH) large chain: gltB (E6C72_04930); glutamate synthase (NADPH) small chain: E6C72_04935.
* L-Glutamate <=> L-Glutamyl 5-phosphate. ATP + L-Glutamate <=> ADP + L-Glutamyl 5-phosphate (R00239, EC 2.7.2.11). Catalysed by glutamate 5-kinase: E6C72_01620.
* L-Glutamate <=> N-Acetyl-L-glutamate. Acetyl-CoA + L-Glutamate <=> CoA + N-Acetyl-L-glutamate (R00259, EC 2.3.1.1). Catalysed by glutamate N-acetyltransferase / amino-acid N-acetyltransferase: argJ (E6C72_05870).
* N-Acetyl-L-glutamate <=> N-Acetyl-L-glutamate 5-phosphate. ATP + N-Acetyl-L-glutamate <=> ADP + N-Acetyl-L-glutamate 5-phosphate (R02649, EC 2.7.2.8). Catalysed by acetylglutamate kinase: argB (E6C72_06580).
* L-Glutamate + L-Aspartate 4-semialdehyde <=> 2-Oxoglutarate + L-2,4-Diaminobutanoate (R06977, EC 2.6.1.76). Catalysed by diaminobutyrate-2-oxoglutarate transaminase: E6C72_28515.
* Uroporphyrinogen I <=> Coproporphyrinogen I. Uroporphyrinogen I <=> Coproporphyrinogen I + 4 CO2 (R04972, EC 4.1.1.37). Catalysed by uroporphyrinogen decarboxylase: E6C72_04425.
* Heme <=> Heme O. Heme + H2O + trans,trans-Farnesyl diphosphate <=> Heme O + Diphosphate (R07411, EC 2.5.1.141). Catalysed by heme o synthase: E6C72_09325.
* Heme <=> Biliverdin-IX-delta. Heme + 3 Reduced acceptor + 3 Oxygen <=> Biliverdin-IX-delta + CO + Fe2+ + 3 Acceptor + 3 H2O (R11816, EC 1.14.99.58). Catalysed by heme oxygenase (biliverdin-IX-beta and delta-forming): E6C72_04730.
* 3-Phospho-D-glycerate <=> 3-Phospho-D-glyceroyl phosphate. ATP + 3-Phospho-D-glycerate <=> ADP + 3-Phospho-D-glyceroyl phosphate (R01512, EC 2.7.2.3). Catalysed by phosphoglycerate kinase: E6C72_02940, pgk (E6C72_24875).
* 3-Phospho-D-glycerate <=> 3-Phosphonooxypyruvate. 3-Phospho-D-glycerate + NAD+ <=> 3-Phosphonooxypyruvate + NADH + H+ (R01513, EC 1.1.1.95). Catalysed by D-3-phosphoglycerate dehydrogenase / 2-oxoglutarate reductase: serA (E6C72_08670).
* L-Serine <=> Pyruvate. L-Serine <=> Pyruvate + Ammonia (R00220, EC 4.3.1.17, 4.3.1.19). Catalysed by L-serine dehydratase: E6C72_14925, E6C72_18085; threonine dehydratase: E6C72_09920, E6C72_20735, ilvA (E6C72_24670); L-serine/L-threonine ammonia-lyase: E6C72_11680.
* L-Serine <=> O-Phospho-L-serine. O-Phospho-L-serine + H2O <=> L-Serine + Orthophosphate (R00582, EC 3.1.3.3). Catalysed by phosphoserine phosphatase: serB (E6C72_00845).
* O-Phospho-L-serine <=> 3-Phosphonooxypyruvate. O-Phospho-L-serine + 2-Oxoglutarate <=> 3-Phosphonooxypyruvate + L-Glutamate (R04173, EC 2.6.1.52). Catalysed by phosphoserine aminotransferase: E6C72_18830.
* L-Cystathionine <=> L-Homocysteine. L-Cystathionine + H2O <=> L-Homocysteine + Ammonia + Pyruvate (R01286, EC 4.4.1.13). Catalysed by cysteine-S-conjugate beta-lyase: metC (E6C72_09630), E6C72_25755.
* L-Homocysteine <=> L-Methionine. 5-Methyltetrahydrofolate + L-Homocysteine <=> Tetrahydrofolate + L-Methionine (R00946, EC 2.1.1.13). Catalysed by 5-methyltetrahydrofolate--homocysteine methyltransferase: metH (E6C72_08095).
* 2-(2'-Methylthio)ethylmalic acid <=> 3-(2'-Methylthio)ethylmalic acid (R08620, EC 4.2.1.170). Catalysed by 3-isopropylmalate/(R)-2-methylmalate dehydratase large subunit: leuC.
* 2-Oxo-5-methylthiopentanoic acid <=> Homomethionine. 2-Oxo-5-methylthiopentanoic acid + L-Amino acid <=> Homomethionine + 2-Oxo acid (R08622, EC 2.6.1.-). Catalysed by branched-chain amino acid aminotransferase: E6C72_03690, E6C72_19095, E6C72_24060.
* D-Glycerate <=> 2-Phospho-D-glycerate. D-Glycerate + ATP <=> 2-Phospho-D-glycerate + ADP (R08572, EC 2.7.1.165). Catalysed by glycerate 2-kinase: E6C72_28025.
* 2-Phospho-D-glycerate <=> Phosphoenolpyruvate. 2-Phospho-D-glycerate <=> Phosphoenolpyruvate + H2O (R00658, EC 4.2.1.11). Catalysed by enolase 1/2/3: E6C72_14135, E6C72_24855.
* 2-Phospho-D-glycerate <=> 3-Phospho-D-glycerate (R01518, EC 5.4.2.11, 5.4.2.12). Catalysed by 2,3-bisphosphoglycerate-dependent phosphoglycerate mutase: gpmA (E6C72_13005); 2,3-bisphosphoglycerate-independent phosphoglycerate mutase: E6C72_01650.
* Ammonia <=> L-Glutamine. L-Glutamine + H2O <=> L-Glutamate + Ammonia (R00256, EC 3.5.1.2, 6.3.5.5). Catalysed by carbamoyl-phosphate synthase large subunit: carB; carbamoyl-phosphate synthase small subunit: carA; phosphoribosylformylglycinamidine synthase subunit PurQ / glutaminase: purQ (E6C72_01360).
* L-Proline <=> (S)-1-Pyrroline-5-carboxylate. L-Proline + NAD+ <=> (S)-1-Pyrroline-5-carboxylate + NADH + H+ (R01248, EC 1.5.1.2). Catalysed by pyrroline-5-carboxylate reductase: E6C72_11810.
* L-Proline <=> (S)-1-Pyrroline-5-carboxylate. L-Proline + NADP+ <=> (S)-1-Pyrroline-5-carboxylate + NADPH + H+ (R01251, EC 1.5.1.2). Catalysed by pyrroline-5-carboxylate reductase: E6C72_11810.
* L-Proline <=> (S)-1-Pyrroline-5-carboxylate. L-Proline + Quinone <=> (S)-1-Pyrroline-5-carboxylate + Hydroquinone (R01253, EC 1.5.5.2). Catalysed by RHH-type transcriptional regulator, proline utilization regulon repressor / proline dehydrogenase / delta 1-pyrroline-5-carboxylate dehydrogenase: putA (E6C72_28115).
* ATP + Glycerol <=> ADP + sn-Glycerol 3-phosphate (R00847, EC 2.7.1.30). Catalysed by glycerol kinase: glpK (E6C72_29205).
* Links D-Glyceraldehyde and D-Glycerate. D-Glyceraldehyde + NAD+ + H2O <=> D-Glycerate + NADH + H+ (R01752, EC 1.2.1.3). Catalysed by aldehyde dehydrogenase (NAD+): E6C72_17880, E6C72_22830, E6C72_24030, E6C72_28585.
* Phosphatidylserine <=> Phosphatidylethanolamine. Phosphatidylserine <=> Phosphatidylethanolamine + CO2 (R02055, EC 4.1.1.65). Catalysed by phosphatidylserine decarboxylase: E6C72_00500.
* Phosphatidylethanolamine <=> Phosphatidate. Phosphatidylethanolamine + H2O <=> Ethanolamine + Phosphatidate (R02051, EC 3.1.4.4). Catalysed by phospholipase D1/2: E6C72_27435.
* Phosphatidate <=> CDP-diacylglycerol. CTP + Phosphatidate <=> Diphosphate + CDP-diacylglycerol (R01799, EC 2.7.7.41). Catalysed by phosphatidate cytidylyltransferase: E6C72_11290, E6C72_24455.
* CDP-diacylglycerol <=> Phosphatidylcholine. CDP-diacylglycerol + Choline <=> CMP + Phosphatidylcholine (R05794, EC 2.7.8.24). Catalysed by phosphatidylcholine synthase: E6C72_06440.
* Phosphatidylcholine <=> Phosphatidate. Phosphatidylcholine + H2O <=> Phosphatidate + Choline (R01310, EC 3.1.4.4). Catalysed by phospholipase D1/2: E6C72_27435.
* Phosphatidate <=> 1-Acyl-sn-glycerol 3-phosphate. Phosphatidate + CoA <=> 1-Acyl-sn-glycerol 3-phosphate + Acyl-CoA (R02241, EC 2.3.1.51). Catalysed by 1-acyl-sn-glycerol-3-phosphate acyltransferase: E6C72_25805.
* Phosphatidylethanolamine <=> Phosphatidyl-N-methylethanolamine. S-Adenosyl-L-methionine + Phosphatidylethanolamine <=> S-Adenosyl-L-homocysteine + Phosphatidyl-N-methylethanolamine (R02056, EC 2.1.1.17). Catalysed by phosphatidylethanolamine/phosphatidyl-N-methylethanolamine N-methyltransferase: E6C72_12125, E6C72_20015, E6C72_29240.
* Phosphatidyl-N-methylethanolamine <=> Phosphatidyl-N-dimethylethanolamine. S-Adenosyl-L-methionine + Phosphatidyl-N-methylethanolamine <=> S-Adenosyl-L-homocysteine + Phosphatidyl-N-dimethylethanolamine (R03424, EC 2.1.1.71). Catalysed by phosphatidylethanolamine/phosphatidyl-N-methylethanolamine N-methyltransferase: E6C72_12125, E6C72_20015, E6C72_29240.
* Phosphatidyl-N-dimethylethanolamine <=> Phosphatidylcholine. S-Adenosyl-L-methionine + Phosphatidyl-N-dimethylethanolamine <=> S-Adenosyl-L-homocysteine + Phosphatidylcholine (R01320, EC 2.1.1.71). Catalysed by phosphatidylethanolamine/phosphatidyl-N-methylethanolamine N-methyltransferase: E6C72_12125, E6C72_20015, E6C72_29240.
* ADP <=> ATP. ATP + NDP <=> ADP + Nucleoside triphosphate (R00331, EC 2.7.4.6). Catalysed by nucleoside-diphosphate kinase: E6C72_12095.
* L-Glutamate 5-semialdehyde <=> L-Glutamyl 5-phosphate. L-Glutamate 5-semialdehyde + Orthophosphate + NADP+ <=> L-Glutamyl 5-phosphate + NADPH + H+ (R03313, EC 1.2.1.41). Catalysed by glutamate-5-semialdehyde dehydrogenase: E6C72_01670.
* N-Acetyl-L-glutamate 5-semialdehyde <=> N-Acetyl-L-glutamate 5-phosphate. N-Acetyl-L-glutamate 5-semialdehyde + Orthophosphate + NADP+ <=> N-Acetyl-L-glutamate 5-phosphate + NADPH + H+ (R03443, EC 1.2.1.38). Catalysed by N-acetyl-gamma-glutamyl-phosphate reductase: E6C72_15240.
* L-Ornithine <=> Putrescine. L-Ornithine <=> Putrescine + CO2 (R00670, EC 4.1.1.17). Catalysed by ornithine decarboxylase: E6C72_07075, E6C72_10405, E6C72_20565.
* L-Ornithine <=> L-Proline. L-Ornithine <=> L-Proline + Ammonia (R00671, EC 4.3.1.12). Catalysed by ornithine cyclodeaminase: E6C72_23670.

Name of this pathway: Biosynthesis of secondary metabolites - Azospirillum sp. TSH100
KEGG pathway azs01110
